# Cardiolipin Biosynthesis CL(14:0/20:0/20:1(11Z)/20:4(5Z,8Z,11Z,14Z)) (SMP0096929, PW097952)

Organism: Drosophila melanogaster
Category: Metabolite Pathway / Metabolic

## Summary
Cardiolipin (CL) is an important component of the inner mitochondrial membrane where it constitutes about 20% of the total lipid composition. It is essential for the optimal function of numerous enzymes that are involved in mitochondrial energy metabolism (Wikipedia). Cardiolipin biosynthesis occurs mainly in the mitochondria, but there also exists an alternative synthesis route for CDP-diacylglycerol that takes place in the endoplasmic reticulum. This second route may supplement this pathway. All membrane-localized enzymes are coloured dark green in the image. First, dihydroxyacetone phosphate (or glycerone phosphate) from glycolysis is used by the cytosolic enzyme glycerol-3-phosphate dehydrogenase [NAD(+)] to synthesize sn-glycerol 3-phosphate. Second, the mitochondrial outer membrane enzyme glycerol-3-phosphate acyltransferase esterifies an acyl-group to the sn-1 position of sn-glycerol 3-phosphate to form 1-acyl-sn-glycerol 3-phosphate (lysophosphatidic acid or LPA). Third, the enzyme 1-acyl-sn-glycerol-3-phosphate acyltransferase converts LPA into phosphatidic acid (PA or 1,2-diacyl-sn-glycerol 3-phosphate) by esterifying an acyl-group to the sn-2 position of the glycerol backbone. PA is then transferred to the inner mitochondrial membrane to continue cardiolipin synthesis. Fourth, magnesium-dependent phosphatidate cytidylyltransferase catalyzes the conversion of PA into CDP-diacylglycerol. Fifth, CDP-diacylglycerol--glycerol-3-phosphate 3-phosphatidyltransferase synthesizes phosphatidylglycerophosphate (PGP). Sixth, phosphatidylglycerophosphatase and protein-tyrosine phosphatase dephosphorylates PGP to form phosphatidylglycerol (PG). Last, cardiolipin synthase catalyzes the synthesis of cardiolipin by transferring a phosphatidyl group from a second CDP-diacylglycerol to PG. It requires a divalent metal cation cofactor.

## Proteins
Phosphatidate cytidylyltransferase (CdsA-RA, B6IDT4); BcDNA.GH07066 (mino, Q9Y137); 1-acyl-sn-glycerol-3-phosphate acyltransferase (Agpat1, Q9VYJ4); Glycerol-3-phosphate dehydrogenase [NAD(+)], cytoplasmic (Gpdh, Q9VML0); CDP-diacylglycerol--glycerol-3-phosphate 3-phosphatidyltransferase (PL D, Q9VE36); Phosphatidylglycerophosphatase and protein-tyrosine phosphatase 1 (PTPMT1, Q9VCI6); Probable cardiolipin synthase (CMP-forming) (CLS, Q9VBN4)

## Metabolites
CDP-DG(14:0/20:0); CDP-DG(20:1(11Z)/20:4(5Z,8Z,11Z,14Z)); CL(14:0/20:0/20:1(11Z)/20:4(5Z,8Z,11Z,14Z)); Coenzyme A; Cytidine monophosphate; Cytidine triphosphate; Dihydroxyacetone phosphate; Eicosanoyl-CoA; Glycerol 3-phosphate; Hydrogen Ion; LPA(14:0/0:0); NAD; NADH; PA(14:0/20:0); PG(14:0/20:0); PGP(14:0/20:0); Phosphate; Pyrophosphate; Tetradecanoyl-CoA; Water

## Reactions and transport
1. NADH + Dihydroxyacetone phosphate + Hydrogen Ion => NAD + Glycerol 3-phosphate; enzyme: Glycerol-3-phosphate dehydrogenase [NAD(+)], cytoplasmic (Gpdh)
2. Tetradecanoyl-CoA + Glycerol 3-phosphate => Coenzyme A + LPA(14:0/0:0); enzyme: BcDNA.GH07066 (mino)
3. Eicosanoyl-CoA + LPA(14:0/0:0) => PA(14:0/20:0) + Coenzyme A; enzyme: 1-acyl-sn-glycerol-3-phosphate acyltransferase (Agpat1)
4. Transport: PA(14:0/20:0) [Mitochondrial Outer Membrane] => PA(14:0/20:0) [Mitochondrial Inner Membrane]
5. PA(14:0/20:0) + Cytidine triphosphate => CDP-DG(14:0/20:0) + Pyrophosphate; enzyme: Phosphatidate cytidylyltransferase (CdsA-RA); EC 2.7.7.41
6. CDP-DG(14:0/20:0) + Glycerol 3-phosphate => Cytidine monophosphate + PGP(14:0/20:0); enzyme: CDP-diacylglycerol--glycerol-3-phosphate 3-phosphatidyltransferase (PL D); EC 2.7.8.5
7. Water + PGP(14:0/20:0) => PG(14:0/20:0) + Phosphate; enzyme: Phosphatidylglycerophosphatase and protein-tyrosine phosphatase 1 (PTPMT1)
8. PG(14:0/20:0) + CDP-DG(20:1(11Z)/20:4(5Z,8Z,11Z,14Z)) => Cytidine monophosphate + CL(14:0/20:0/20:1(11Z)/20:4(5Z,8Z,11Z,14Z)); enzyme: Probable cardiolipin synthase (CMP-forming) (CLS)

## Linked pathways
Glycolysis via Dihydroxyacetone phosphate

## References
PMID 21676256, PMID 22409430, PMID 21985965, PMID 10731132, PMID 12537568, PMID 12537572